Propanoate metabolism in Staphylococcus aureus subsp aureus 21201
Subsystem of AGORA2 Staphylococcus aureus subsp aureus 21201, a genome-scale metabolic model of Staphylococcus aureus subsp aureus 21201, version 2.01. It holds 5 reactions and 7 genes.

reaction | equation | compartment | EC | gene rule | PMID
AACOAT: Acetoacetyl Coenzyme A:Acetate Coa-Transferase | Acetoacetate + ATP + CoA => Acetoacetyl-CoA + AMP + Diphosphate | cytosol | 6.2.1.16 | (SA21201_RS12945 or SA21201_RS17115 or SA21201_RS12665) and unknown gene | -
OBTFL: 2-Oxobutanoate formate lyase | 2-Oxobutanoate + CoA => Formate + Propanoyl-CoA | cytosol | 2.3.1.54 | SA21201_RS12715 | -
PTA2: Phosphate acetyltransferase | phosphate + Propanoyl-CoA => CoA + Propanoyl phosphate | cytosol | 2.3.1.8 | SA21201_RS17050 | -
PPAKr: Propionate kinase | ADP + Propanoyl phosphate <=> ATP + Propionate | cytosol | 2.7.2.1 | SA21201_RS15105 | -
ACCOAL: Acetate Coenzyme A Ligase (ADP-Forming) | ATP + CoA + Propionate => ADP + phosphate + Propanoyl-CoA | cytosol | 6.2.1.13 | unknown gene and SA21201_RS15235 | -

Genes: SA21201_RS12945, SA21201_RS17115, SA21201_RS12665, SA21201_RS15235, SA21201_RS12715, SA21201_RS15105, SA21201_RS17050